RA7 (SystemsBioinformatics/pub-data): 2-methylcitrate cycle I
Organism: Pseudomonas putida KT2440
5 reactions and 8 genes.

1. propanoate:CoA ligase (AMP-forming);propionate-CoA ligase;propionyl-CoA synthetase, EC 6.2.1.17
   ATP + coenzyme A + propanoate → AMP + diphosphate + propanoyl-CoA  (system)
   Genes: PP_2213 or PP_2351 or PP_4487 or PP_4702

2. 2-methylcitrate synthase, EC 2.3.3.5
   oxaloacetate + propanoyl-CoA + H2O ⇌ coenzyme A + (2S,3S)-2-methylcitrate + H+  (system)
   Genes: PP_2335

3. 2-methylcitrate dehydratase, EC 4.2.1.79
   (2S,3S)-2-methylcitrate ⇌ cis-2-methylaconitate + H2O  (system)
   Genes: PP_2338

4. (2R,3S)-2-methylisocitrate hydro-lyase;2-methylaconitate hydratase;a2-methylaconitate hydratase, EC 4.2.1.99
   (2R,3S)-2-methylisocitrate ⇌ cis-2-methylaconitate + H2O  (system)
   Genes: PP_2339

5. 2-methylisocitrate lyase;2-methylcitrate lyase, EC 4.1.3.30
   (2R,3S)-2-methylisocitrate ⇌ pyruvate + succinate  (system)
   Genes: PP_2334